RU47_model (JuanJ092/RU47-modelos): Valine, leucine, and isoleucine metabolism
Organism: an organism or community that the file does not name
26 reactions and 31 genes.
The model file names no subsystems; reactions are grouped by the subsystem or pathway that their identifiers have in BiGG, VMH, KEGG or MetaCyc, so a group may be only a fragment of its pathway.

- (S)-3-Hydroxyisobutyryl-CoA + H2O => 3-Hydroxy-2-methylpropanoate + Coenzyme A + H+ in the cytosol. 3-hydroxyisobutyryl-CoA hydrolase (EC 3.1.2.4), encoded by WP_090455382.1. MetaNetX MNXR137943.
- 3-Hydroxy-2-methylpropanoate + Nicotinamide adenine dinucleotide => H+ + (S)-Methylmalonate semialdehyde + Nicotinamide adenine dinucleotide - reduced in the cytosol. 3-hydroxyisobutyrate dehydrogenase (EC 1.1.1.35), encoded by WP_008047570.1 or WP_090455905.1. MetaNetX MNXR100633.
- L-Alanine + (S)-Methylmalonate semialdehyde <=> L-3-Amino-isobutanoate + Pyruvate in the cytosol. L 3 aminoisobutyrate transaminase, encoded by WP_090452968.1.
- 2-Oxobutanoate + H+ + Pyruvate => (S)-2-Aceto-2-hydroxybutanoate + CO2 in the cytosol. 2-aceto-2-hydroxybutanoate synthase (EC 2.2.1.6), encoded by WP_003205610.1 and WP_057716561.1. Rhea 27654, 27655; KEGG R08648; MetaNetX MNXR95260.
- (S)-2-Aceto-2-hydroxybutanoate + H+ + Nicotinamide adenine dinucleotide phosphate - reduced <=> (R)-2,3-Dihydroxy-3-methylpentanoate + Nicotinamide adenine dinucleotide phosphate in the cytosol. Ketol-acid reductoisomerase (2-Acetolactate) (EC 1.1.1.86), encoded by WP_003228216.1. Rhea 13493, 13494; MetaNetX MNXR100902.
- (R)-2,3-Dihydroxy-3-methylpentanoate => (S)-3-Methyl-2-oxopentanoate + H2O in the cytosol. Dihydroxy-acid dehydratase (2,3-dihydroxy-3-methylpentanoate) (EC 4.2.1.9), encoded by WP_057712890.1 or WP_057715018.1 or WP_090454829.1. Rhea 27694, 27695; KEGG R05070; MetaNetX MNXR97359.
- H2O + L-Isoleucine + Nicotinamide adenine dinucleotide <=> (S)-3-Methyl-2-oxopentanoate + H+ + Nicotinamide adenine dinucleotide - reduced + Ammonium in the cytosol. Valine dehydrogenase, encoded by WP_057716381.1.
- 2-Oxoglutarate + L-Isoleucine <=> (S)-3-Methyl-2-oxopentanoate + L-Glutamate in the cytosol. Isoleucine transaminase (EC 2.6.1.42), encoded by WP_090454954.1 or WP_090457746.1. Rhea 24801, 24802; KEGG R02199; MetaNetX MNXR96228.
- 2-Oxoglutarate + L-Leucine <=> 4-Methyl-2-oxopentanoate + L-Glutamate in the cytosol. Leucine transaminase (EC 2.6.1.42, 2.6.1.6, 2.6.1.67), encoded by WP_090454954.1 or WP_090457746.1. Rhea 18321, 18322; KEGG R01090; MetaNetX MNXR96229.
- H2O + L-Leucine + Nicotinamide adenine dinucleotide <=> 4-Methyl-2-oxopentanoate + H+ + Nicotinamide adenine dinucleotide - reduced + Ammonium in the cytosol. L leucine dehydrogenase (EC 1.4.1.9), encoded by WP_057716381.1. Rhea 12220, 12221; KEGG R01088; MetaNetX MNXR101096.
- 2-Oxoglutarate + L-Valine <=> 3-Methyl-2-oxobutanoate + L-Glutamate in the cytosol. Valine transaminase (EC 2.6.1.42, 2.6.1.6), encoded by WP_090454954.1 or WP_090457030.1. Rhea 24813, 24814; KEGG R01214; MetaNetX MNXR96230.
- 3-Methyl-2-oxobutanoate + Acetyl-CoA + H2O => 3-Carboxy-3-hydroxy-4-methylpentanoate + Coenzyme A + H+ in the cytosol. 2-isopropylmalate synthase (EC 2.3.3.13), encoded by WP_057716291.1. Rhea 21524, 21525; KEGG R01213; MetaNetX MNXR100879.
- 2-Isopropylmaleate + H2O <=> 3-Carboxy-3-hydroxy-4-methylpentanoate in the cytosol. 2-isopropylmalate hydratase (EC 4.2.1.33), encoded by (WP_015095895.1 and WP_090454220.1) or (WP_090454928.1 and WP_090454929.1). Rhea 16293, 16294; KEGG R03968; MetaNetX MNXR100826.
- H2O + Nicotinamide adenine dinucleotide + L-Valine <=> 3-Methyl-2-oxobutanoate + H+ + Nicotinamide adenine dinucleotide - reduced + Ammonium in the cytosol. Valine dehydrogenase (EC 1.4.1.23, 1.4.1.9), encoded by WP_057716381.1. Rhea 30763, 30764; KEGG R01434; MetaNetX MNXR105183.
- 3-Methyl-2-oxobutanoate + L-Alanine <=> Pyruvate + L-Valine in the cytosol. Valine-pyruvate aminotransferase (EC 2.6.1.66), encoded by WP_090451434.1 or WP_090453982.1. Rhea 22912, 22913; KEGG R01215; MetaNetX MNXR105217.
- H+ + 2 Pyruvate => (S)-2-Acetolactate + CO2 in the cytosol. Acetolactate synthase (EC 2.2.1.6), encoded by WP_090455821.1 or (WP_003205610.1 and WP_057716561.1). Rhea 25249, 25250; KEGG R00226; MetaNetX MNXR95271.
- (R)-2,3-Dihydroxy-3-methylbutanoate + Nicotinamide adenine dinucleotide phosphate <=> (S)-2-Acetolactate + H+ + Nicotinamide adenine dinucleotide phosphate - reduced in the cytosol. Ketol-acid reductoisomerase (2,3-dihydroxy-3-methylbutanoate) (EC 1.1.1.383, 1.1.1.86), encoded by WP_003228216.1. Rhea 22068, 22069; KEGG R04439; MetaNetX MNXR97523.
- 2 Isobutyryl-CoA + O2 => 2 2-Methylprop-2-enoyl-CoA + 2 H2O in the cytosol. Acyl CoA dehydrogenase  isobutyryl CoA (EC 1.3.99.2), encoded by WP_090452483.1 or WP_090455097.1. MetaNetX MNXR95362.
- (R)-2,3-Dihydroxy-3-methylbutanoate => 3-Methyl-2-oxobutanoate + H2O in the cytosol. Dihydroxy-acid dehydratase (2,3-dihydroxy-3-methylbutanoate) (EC 4.2.1.9), encoded by WP_057715018.1 or WP_090454829.1. Rhea 24809, 24810; KEGG R04441; MetaNetX MNXR97358.
- 3-Carboxy-2-hydroxy-4-methylpentanoate + Nicotinamide adenine dinucleotide => 3-Carboxy-4-methyl-2-oxopentanoate + H+ + Nicotinamide adenine dinucleotide - reduced in the cytosol. 3-isopropylmalate dehydrogenase (EC 1.1.1.85), encoded by WP_007997553.1. Rhea 10892, 10893; KEGG R04426; MetaNetX MNXR100878.
- 3-Carboxy-4-methyl-2-oxopentanoate + H+ => 4-Methyl-2-oxopentanoate + CO2 in the cytosol. 2-Oxo-4-methyl-3-carboxypentanoate decarboxylation (EC 1.1.1.85), spontaneous (no gene). Rhea 25078, 25079; KEGG R01652; MetaNetX MNXR102180.
- 3-Carboxy-2-hydroxy-4-methylpentanoate <=> 2-Isopropylmaleate + H2O in the cytosol. 3-isopropylmalate dehydratase (EC 4.2.1.33), encoded by (WP_015095895.1 and WP_090454220.1) or (WP_090454928.1 and WP_090454929.1). Rhea 10676, 10677; KEGG R04001; MetaNetX MNXR100827.
- 3-Methylbutanoic acid + ATP + Coenzyme A => AMP + Isovaleryl-CoA + Diphosphate in the cytosol. Isovaleryl CoA synthetase, encoded by WP_090456654.1.
- Flavin adenine dinucleotide oxidized + 2-methylbutanoyl-CoA => Trans-2-Methylbut-2-enoyl-CoA + Flavin adenine dinucleotide reduced + 4 H+ in the cytosol. MB2CFO, encoded by WP_090452485.1.
- 2-Methyl-3-oxopropanoate + Coenzyme A + Nicotinamide adenine dinucleotide => CO2 + Nicotinamide adenine dinucleotide - reduced + Propanoyl-CoA in the cytosol. Methylmalonate semialdehyde dehydrogenase (EC 1.2.1.27), no gene assigned. KEGG R00922; MetaNetX MNXR101662.
- L-Threonine => 2-Oxobutanoate + Ammonium in the cytosol. L-threonine deaminase (EC 4.3.1.19), encoded by WP_057712867.1 or WP_090455115.1 or WP_090455326.1 or WP_090456460.1. Rhea 22108, 22109; KEGG R00996; MetaNetX MNXR104714.